Butanoate metabolism - Clostridium sp. MF28
KEGG pathway clom00650
Organism: Clostridium sp. MF28 (Prokaryotes > Bacteria > Clostridia > Clostridium)
Projected from a reference pathway through KEGG orthologs, so not all of it need apply to this organism.
Only part of this genome's gene assignments is listed here.
Class: Metabolism > Carbohydrate metabolism

## Reactions
- Acetyl-CoA <=> Acetoacetyl-CoA. 2 Acetyl-CoA <=> CoA + Acetoacetyl-CoA (R00238, EC 2.3.1.9). Catalysed by acetyl-CoA C-acetyltransferase: AXY43_06245.
- Pyruvate => Acetyl-CoA. Acetyl-CoA + Formate <=> CoA + Pyruvate (R00212, EC 2.3.1.54). Catalysed by formate C-acetyltransferase: AXY43_19750.
- Pyruvate => (S)-2-Acetolactate. (S)-2-Acetolactate + CO2 <=> 2 Pyruvate (R00226, EC 2.2.1.6). Catalysed by acetolactate synthase I/II/III large subunit: AXY43_02290, AXY43_15380.
- Pyruvate => Acetyl-CoA. 2 Reduced ferredoxin + Acetyl-CoA + CO2 + 2 H+ <=> 2 Oxidized ferredoxin + Pyruvate + CoA (R01196, EC 1.2.7.1, 1.2.7.11). Catalysed by 2-oxoglutarate/2-oxoacid ferredoxin oxidoreductase subunit alpha: AXY43_08360; 2-oxoglutarate/2-oxoacid ferredoxin oxidoreductase subunit beta: AXY43_06305; pyruvate-ferredoxin/flavodoxin oxidoreductase: AXY43_09810.
- (S)-3-Hydroxybutanoyl-CoA <=> Acetoacetyl-CoA. (S)-3-Hydroxybutanoyl-CoA + NADP+ <=> Acetoacetyl-CoA + NADPH + H+ (R01976, EC 1.1.1.157). Catalysed by 3-hydroxybutyryl-CoA dehydrogenase: AXY43_16155.
